Fatty Acid Oxidation (Laurate) (SMP0377477, PW383811)

Organism: Escherichia coli S88
Category: Metabolite Pathway / Metabolic
Propagated by homology from SMP0001036

Description
Fatty acid oxidation is also known as beta-oxidation. Fatty acids are an important energy source because they are anhydrous and can be reduced. Fatty acids are good sources of energy as they yield more energy than carbohydrates. The fatty acid oxidation pathway degrades fatty acids into acetyl-CoA under anaerobic and aerobic conditions. Enzymes of this pathway can process short and long chain fatty acids. The first step in the pathway is the conversion of acyl-CoA to enoyl-CoA. The pathway continues in a cycle, each turn removing two carbon atoms from the input acyl-CoA to produce acetyl-CoA. Each turn also produces NADH.

References
PMID 9748275, PMID 9097039, PMID 9278503, PMID 16738553, PMID 9205837, PMID 2191949, PMID 2204034, PMID 1699931, PMID 19165319